AA7 (Toepfer-Lab/C7-maize-syncom): TCA cycle
Organism: an organism or community that the file does not name
4 reactions and 8 genes.
The model file names no subsystems; reactions are grouped by the subsystem or pathway that their identifiers have in BiGG, VMH, KEGG or MetaCyc, so a group may be only a fragment of its pathway.

1. 2-oxoglutarate synthase (rev) (OOR3r), EC 1.2.7.3
   2-Oxoglutarate + Coenzyme A + 2 Oxidized ferredoxin => Succinyl-CoA + CO2 + H+ + 2 Reduced ferredoxin  (cytosol)
   Genes: WP_079230394.1
   MetaNetX MNXR102196

2. Pyruvate carboxylase (PC), EC 6.4.1.1
   ATP + Bicarbonate + Pyruvate => ADP + H+ + Oxaloacetate + Phosphate  (cytosol)
   Genes: WP_008089198.1 or WP_079230572.1 or (WP_054884776.1 and WP_060483816.1)
   Rhea 20844, 20845; KEGG R00344; MetaNetX MNXR102391

3. Pyruvate dehydrogenase (dihydrolipoamide dehydrogenase) reversible (PDHcr), EC 1.8.1.4
   Dihydrolipoamide + Nicotinamide adenine dinucleotide => H+ + Lipoamide + Nicotinamide adenine dinucleotide - reduced  (cytosol)
   Genes: WP_079229003.1 or WP_079230274.1
   Rhea 33059, 33060; KEGG R01698; MetaNetX MNXR100066

4. Oxoglutarate dehydrogenase (lipoamide) (AKGDa), EC 1.2.4.2
   2-Oxoglutarate + H+ + Lipoamide <=> CO2 + S Succinyldihydrolipoamide  (cytosol)
   Genes: WP_079229005.1
   MetaNetX MNXR95657